Pathway: Taurine and hypotaurine metabolism - Turicibacter sp. KK003
KEGG pathway tuk00430
Organism: Turicibacter sp. KK003 (Prokaryotes > Bacteria > other Bacillota > Turicibacter)
Derived from the reference map by orthology, which does not show that the pathway is active here.
Only part of this genome's gene assignments is listed here.
Class: Metabolism > Metabolism of other amino acids

## Reactions
Acetyl-CoA <=> Acetyl phosphate. Acetyl-CoA + Orthophosphate <=> CoA + Acetyl phosphate (R00230, EC 2.3.1.8). Catalysed by phosphate acetyltransferase: pta (VXM77_00630).

## Modules complete in this genome
Phosphate acetyltransferase-acetate kinase pathway, acetyl-CoA => acetate (M00579)
